Biosynthesis of secondary metabolites - Trichoderma reesei QM6a (part 1 of 3)
KEGG pathway tre01110
Organism: Trichoderma reesei QM6a (Eukaryotes > Fungi > Ascomycetes > Sordariomycetes)
Genes are placed on KEGG's reference pathway by orthology. The organism may not use every step.
Class: Pathway map

Ergocalciferol biosynthesis, FPP => ergosterol/ergocalciferol (module M00102, complete in this genome):
Step 1: trans,trans-Farnesyl diphosphate <=> Presqualene diphosphate. 2 trans,trans-Farnesyl diphosphate <=> Diphosphate + Presqualene diphosphate (R00702, EC 2.5.1.21). Catalysed by farnesyl-diphosphate farnesyltransferase: TRIREDRAFT_122653.
Step 2: Presqualene diphosphate <=> Squalene. Presqualene diphosphate + NADPH + H+ <=> Diphosphate + Squalene + NADP+ (R02872, EC 2.5.1.21). Catalysed by farnesyl-diphosphate farnesyltransferase: TRIREDRAFT_122653.
Step 3: Squalene <=> (S)-2,3-Epoxysqualene. Squalene + Oxygen + [Reduced NADPH---hemoprotein reductase] <=> (S)-2,3-Epoxysqualene + [Oxidized NADPH---hemoprotein reductase] + H2O (R02874, EC 1.14.14.17). Catalysed by squalene monooxygenase: TRIREDRAFT_121230.
Step 4: (S)-2,3-Epoxysqualene <=> Lanosterol (R03199, EC 5.4.99.7). Catalysed by lanosterol synthase: TRIREDRAFT_59846.
Step 5: Lanosterol <=> 4,4-Dimethyl-5alpha-cholesta-8,14,24-trien-3beta-ol. Lanosterol + 3 [Reduced NADPH---hemoprotein reductase] + 3 Oxygen <=> 4,4-Dimethyl-5alpha-cholesta-8,14,24-trien-3beta-ol + Formate + 3 [Oxidized NADPH---hemoprotein reductase] + 4 H2O (R05640, EC 1.14.14.154). Catalysed by sterol 14alpha-demethylase: TRIREDRAFT_75468.
Step 6: 4,4-Dimethyl-5alpha-cholesta-8,14,24-trien-3beta-ol <=> 14-Demethyllanosterol. 14-Demethyllanosterol + NADP+ <=> 4,4-Dimethyl-5alpha-cholesta-8,14,24-trien-3beta-ol + NADPH + H+ (R05639, EC 1.3.1.70). Catalysed by Delta14-sterol reductase: TRIREDRAFT_121733, TRIREDRAFT_81049.
Step 7: 14-Demethyllanosterol <=> 4alpha-Methylzymosterol-4-carboxylate. 14-Demethyllanosterol + 6 Ferrocytochrome b5 + 3 Oxygen + 6 H+ <=> 4alpha-Methylzymosterol-4-carboxylate + 6 Ferricytochrome b5 + 4 H2O (R07509, EC 1.14.18.9). Catalysed by methylsterol monooxygenase: TRIREDRAFT_44987.
Step 8: 4alpha-Methylzymosterol-4-carboxylate <=> 3-Keto-4-methylzymosterol. 4alpha-Methylzymosterol-4-carboxylate + NADP+ <=> 3-Keto-4-methylzymosterol + NADPH + H+ + CO2 (R07494, EC 1.1.1.170). Catalysed by sterol-4alpha-carboxylate 3-dehydrogenase (decarboxylating): TRIREDRAFT_78929.
Step 9: 3-Keto-4-methylzymosterol <=> 4alpha-Methylzymosterol. 3-Keto-4-methylzymosterol + NADPH + H+ <=> 4alpha-Methylzymosterol + NADP+ (R07495, EC 1.1.1.270). Catalysed by 3-keto steroid reductase: TRIREDRAFT_2634.
Step 10: 4alpha-Methylzymosterol <=> 4alpha-Carboxy-5alpha-cholesta-8,24-dien-3beta-ol. 4alpha-Methylzymosterol + 6 Ferrocytochrome b5 + 3 Oxygen + 6 H+ <=> 4alpha-Carboxy-5alpha-cholesta-8,24-dien-3beta-ol + 6 Ferricytochrome b5 + 4 H2O (R12403, EC 1.14.18.9). Catalysed by methylsterol monooxygenase: TRIREDRAFT_44987.
Step 11: 4alpha-Carboxy-5alpha-cholesta-8,24-dien-3beta-ol <=> Zymosterone. 4alpha-Carboxy-5alpha-cholesta-8,24-dien-3beta-ol + NADP+ <=> Zymosterone + NADPH + H+ + CO2 (R12404, EC 1.1.1.170). Catalysed by sterol-4alpha-carboxylate 3-dehydrogenase (decarboxylating): TRIREDRAFT_78929.
Step 12: Zymosterone <=> Zymosterol. Zymosterone + NADPH + H+ <=> Zymosterol + NADP+ (R12405, EC 1.1.1.270). Catalysed by 3-keto steroid reductase: TRIREDRAFT_2634.
Step 13: Zymosterol <=> Fecosterol. S-Adenosyl-L-methionine + Zymosterol <=> S-Adenosyl-L-homocysteine + Fecosterol (R04427, EC 2.1.1.41). Catalysed by sterol 24-C-methyltransferase: TRIREDRAFT_121166, TRIREDRAFT_56236.
Step 14: Fecosterol <=> Episterol (R07497). Catalysed by C-8 sterol isomerase: TRIREDRAFT_74379.
Step 15: Episterol <=> 5-Dehydroepisterol. Episterol + 2 Ferrocytochrome b5 + Oxygen + 2 H+ <=> 5-Dehydroepisterol + 2 Ferricytochrome b5 + 2 H2O (R07491, EC 1.14.19.20). Catalysed by Delta7-sterol 5-desaturase: TRIREDRAFT_78130.
Step 16: 5-Dehydroepisterol <=> Ergosta-5,7,22,24(28)-tetraen-3beta-ol. 5-Dehydroepisterol + NADPH + H+ + Oxygen <=> Ergosta-5,7,22,24(28)-tetraen-3beta-ol + NADP+ + 2 H2O (R07506, EC 1.14.19.41). Catalysed by sterol 22-desaturase: TRIREDRAFT_122166, TRIREDRAFT_58689.
Step 17: Ergosta-5,7,22,24(28)-tetraen-3beta-ol <=> Ergosterol. Ergosterol + NADP+ <=> Ergosta-5,7,22,24(28)-tetraen-3beta-ol + NADPH + H+ (R05641, EC 1.3.1.71). Catalysed by Delta24(24(1))-sterol reductase: TRIREDRAFT_71655.
Step 18: Ergosterol => Vitamin D2. Ergosterol + hn <=> Vitamin D2 (R03677). Non-enzymatic.

Valine/isoleucine biosynthesis, pyruvate => valine / 2-oxobutanoate => isoleucine (module M00019, complete in this genome):
Step 1: Pyruvate <=> (S)-2-Acetolactate. (S)-2-Acetolactate + CO2 <=> 2 Pyruvate (R00226, EC 2.2.1.6). Catalysed by acetolactate synthase I/II/III large subunit: TRIREDRAFT_74123; acetolactate synthase I/III small subunit: TRIREDRAFT_73934.
Step 2: (S)-2-Acetolactate <=> 3-Hydroxy-3-methyl-2-oxobutanoic acid (R05071, EC 1.1.1.86). Catalysed by ketol-acid reductoisomerase: TRIREDRAFT_51499.
Step 3: 3-Hydroxy-3-methyl-2-oxobutanoic acid <=> (R)-2,3-Dihydroxy-3-methylbutanoate. (R)-2,3-Dihydroxy-3-methylbutanoate + NADP+ <=> 3-Hydroxy-3-methyl-2-oxobutanoic acid + NADPH + H+ (R04440, EC 1.1.1.86). Catalysed by ketol-acid reductoisomerase: TRIREDRAFT_51499.
Alternative to steps 2-3: (S)-2-Acetolactate => (R)-2,3-Dihydroxy-3-methylbutanoate. (R)-2,3-Dihydroxy-3-methylbutanoate + NADP+ <=> (S)-2-Acetolactate + NADPH + H+ (R04439, EC 1.1.1.86). Catalysed by ketol-acid reductoisomerase: TRIREDRAFT_51499.
Step 4: (R)-2,3-Dihydroxy-3-methylbutanoate <=> 3-Methyl-2-oxobutanoic acid. (R)-2,3-Dihydroxy-3-methylbutanoate <=> 3-Methyl-2-oxobutanoic acid + H2O (R04441, EC 4.2.1.9). Catalysed by dihydroxy-acid dehydratase: TRIREDRAFT_21873, TRIREDRAFT_4981.
Step 5: 3-Methyl-2-oxobutanoic acid <=> L-Valine. L-Valine + 2-Oxoglutarate <=> 3-Methyl-2-oxobutanoic acid + L-Glutamate (R01214, EC 2.6.1.42). Catalysed by branched-chain amino acid aminotransferase: TRIREDRAFT_123820, TRIREDRAFT_45459, TRIREDRAFT_75294.
Step 6: New starting compound: 2-Oxobutanoate <=> (S)-2-Aceto-2-hydroxybutanoate. Pyruvate + 2-Oxobutanoate <=> (S)-2-Aceto-2-hydroxybutanoate + CO2 (R08648, EC 2.2.1.6). Catalysed by acetolactate synthase I/II/III large subunit: TRIREDRAFT_74123; acetolactate synthase I/III small subunit: TRIREDRAFT_73934.
Step 7: (S)-2-Aceto-2-hydroxybutanoate <=> (R)-3-Hydroxy-3-methyl-2-oxopentanoate (R05069, EC 1.1.1.86). Catalysed by ketol-acid reductoisomerase: TRIREDRAFT_51499.
Step 8: (R)-3-Hydroxy-3-methyl-2-oxopentanoate <=> (R)-2,3-Dihydroxy-3-methylpentanoate. (R)-2,3-Dihydroxy-3-methylpentanoate + NADP+ <=> (R)-3-Hydroxy-3-methyl-2-oxopentanoate + NADPH + H+ (R05068, EC 1.1.1.86). Catalysed by ketol-acid reductoisomerase: TRIREDRAFT_51499.
Step 9: (R)-2,3-Dihydroxy-3-methylpentanoate <=> (S)-3-Methyl-2-oxopentanoic acid. (R)-2,3-Dihydroxy-3-methylpentanoate <=> (S)-3-Methyl-2-oxopentanoic acid + H2O (R05070, EC 4.2.1.9). Catalysed by dihydroxy-acid dehydratase: TRIREDRAFT_21873, TRIREDRAFT_4981.
Step 10: (S)-3-Methyl-2-oxopentanoic acid <=> L-Isoleucine. L-Isoleucine + 2-Oxoglutarate <=> (S)-3-Methyl-2-oxopentanoic acid + L-Glutamate (R02199, EC 2.6.1.42). Catalysed by branched-chain amino acid aminotransferase: TRIREDRAFT_123820, TRIREDRAFT_45459, TRIREDRAFT_75294.

Histidine biosynthesis, PRPP => histidine (module M00026, complete in this genome):
Step 1: 5-Phospho-alpha-D-ribose 1-diphosphate <=> 1-(5-Phospho-D-ribosyl)-ATP. 1-(5-Phospho-D-ribosyl)-ATP + Diphosphate <=> ATP + 5-Phospho-alpha-D-ribose 1-diphosphate (R01071, EC 2.4.2.17). Catalysed by ATP phosphoribosyltransferase: TRIREDRAFT_80820.
Step 2: 1-(5-Phospho-D-ribosyl)-ATP <=> Phosphoribosyl-AMP. 1-(5-Phospho-D-ribosyl)-ATP + H2O <=> Phosphoribosyl-AMP + Diphosphate (R04035, EC 3.6.1.31). Catalysed by phosphoribosyl-ATP pyrophosphohydrolase / phosphoribosyl-AMP cyclohydrolase / histidinol dehydrogenase: TRIREDRAFT_4654.
Step 3: Phosphoribosyl-AMP <=> 5-(5-Phospho-D-ribosylaminoformimino)-1-(5-phosphoribosyl)-imidazole-4-carboxamide. Phosphoribosyl-AMP + H2O <=> 5-(5-Phospho-D-ribosylaminoformimino)-1-(5-phosphoribosyl)-imidazole-4-carboxamide (R04037, EC 3.5.4.19). Catalysed by phosphoribosyl-ATP pyrophosphohydrolase / phosphoribosyl-AMP cyclohydrolase / histidinol dehydrogenase: TRIREDRAFT_4654.
Step 4: 5-(5-Phospho-D-ribosylaminoformimino)-1-(5-phosphoribosyl)-imidazole-4-carboxamide <=> N-(5'-Phospho-D-1'-ribulosylformimino)-5-amino-1-(5''-phospho-D-ribosyl)-4-imidazolecarboxamide (R04640, EC 5.3.1.16). Catalysed by phosphoribosylformimino-5-aminoimidazole carboxamide ribotide isomerase: TRIREDRAFT_105011.
Step 5: N-(5'-Phospho-D-1'-ribulosylformimino)-5-amino-1-(5''-phospho-D-ribosyl)-4-imidazolecarboxamide <=> D-erythro-1-(Imidazol-4-yl)glycerol 3-phosphate. N-(5'-Phospho-D-1'-ribulosylformimino)-5-amino-1-(5''-phospho-D-ribosyl)-4-imidazolecarboxamide + L-Glutamine <=> D-erythro-1-(Imidazol-4-yl)glycerol 3-phosphate + 1-(5'-Phosphoribosyl)-5-amino-4-imidazolecarboxamide + L-Glutamate (R04558, EC 4.3.2.10). Catalysed by imidazole glycerol-phosphate synthase: TRIREDRAFT_81188.
Step 6: D-erythro-1-(Imidazol-4-yl)glycerol 3-phosphate <=> 3-(Imidazol-4-yl)-2-oxopropyl phosphate. D-erythro-1-(Imidazol-4-yl)glycerol 3-phosphate <=> 3-(Imidazol-4-yl)-2-oxopropyl phosphate + H2O (R03457, EC 4.2.1.19). Catalysed by imidazoleglycerol-phosphate dehydratase: TRIREDRAFT_121449.
Step 7: 3-(Imidazol-4-yl)-2-oxopropyl phosphate <=> L-Histidinol phosphate. L-Histidinol phosphate + 2-Oxoglutarate <=> 3-(Imidazol-4-yl)-2-oxopropyl phosphate + L-Glutamate (R03243, EC 2.6.1.9). Catalysed by histidinol-phosphate aminotransferase: TRIREDRAFT_74913.
Step 8: L-Histidinol phosphate <=> L-Histidinol. L-Histidinol phosphate + H2O <=> L-Histidinol + Orthophosphate (R03013, EC 3.1.3.15). Catalysed by histidinol-phosphatase (PHP family): TRIREDRAFT_65685.
Step 9: L-Histidinol <=> L-Histidinal. L-Histidinol + NAD+ <=> L-Histidinal + NADH + H+ (R03012, EC 1.1.1.23). Catalysed by phosphoribosyl-ATP pyrophosphohydrolase / phosphoribosyl-AMP cyclohydrolase / histidinol dehydrogenase: TRIREDRAFT_4654.
Step 10: L-Histidinal <=> L-Histidine. L-Histidinal + H2O + NAD+ <=> L-Histidine + NADH + H+ (R01163, EC 1.1.1.23). Catalysed by phosphoribosyl-ATP pyrophosphohydrolase / phosphoribosyl-AMP cyclohydrolase / histidinol dehydrogenase: TRIREDRAFT_4654.

Heme biosynthesis, animals and fungi, glycine => heme (module M00868, complete in this genome):
Step 1: Glycine <=> 5-Aminolevulinate. Succinyl-CoA + Glycine <=> 5-Aminolevulinate + CoA + CO2 (R00830, EC 2.3.1.37). Catalysed by 5-aminolevulinate synthase: TRIREDRAFT_57947.
Step 2: 5-Aminolevulinate <=> Porphobilinogen. 2 5-Aminolevulinate <=> Porphobilinogen + 2 H2O (R00036, EC 4.2.1.24). Catalysed by porphobilinogen synthase: TRIREDRAFT_119954.
Step 3: Porphobilinogen <=> Hydroxymethylbilane. 4 Porphobilinogen + H2O <=> Hydroxymethylbilane + 4 Ammonia (R00084, EC 2.5.1.61). Catalysed by hydroxymethylbilane synthase: TRIREDRAFT_110890, TRIREDRAFT_3596.
Step 4: Hydroxymethylbilane <=> Uroporphyrinogen III. Hydroxymethylbilane <=> Uroporphyrinogen III + H2O (R03165, EC 4.2.1.75). Catalysed by uroporphyrinogen-III synthase: TRIREDRAFT_61153.
Step 5: Uroporphyrinogen III <=> Coproporphyrinogen III. Uroporphyrinogen III <=> Coproporphyrinogen III + 4 CO2 (R03197, EC 4.1.1.37). Catalysed by uroporphyrinogen decarboxylase: TRIREDRAFT_58073.
Step 6: Coproporphyrinogen III <=> Protoporphyrinogen IX. Coproporphyrinogen III + Oxygen <=> Protoporphyrinogen IX + 2 CO2 + 2 H2O (R03220, EC 1.3.3.3). Catalysed by coproporphyrinogen III oxidase: TRIREDRAFT_123382.
Step 7: Protoporphyrinogen IX <=> Protoporphyrin. Protoporphyrinogen IX + 3 Oxygen <=> Protoporphyrin + 3 Hydrogen peroxide (R03222, EC 1.3.3.4). Catalysed by protoporphyrinogen/coproporphyrinogen III oxidase: TRIREDRAFT_57263.
Step 8: Protoporphyrin <=> Heme. Protoporphyrin + Fe2+ <=> Heme + 2 H+ (R00310, EC 4.98.1.1). Catalysed by protoporphyrin/coproporphyrin ferrochelatase: TRIREDRAFT_78582.

Shikimate pathway, phosphoenolpyruvate + erythrose-4P => chorismate (module M00022, complete in this genome):
Step 1: Phosphoenolpyruvate + D-Erythrose 4-phosphate <=> 2-Dehydro-3-deoxy-D-arabino-heptonate 7-phosphate. Phosphoenolpyruvate + D-Erythrose 4-phosphate + H2O <=> 2-Dehydro-3-deoxy-D-arabino-heptonate 7-phosphate + Orthophosphate (R01826, EC 2.5.1.54). Catalysed by 3-deoxy-7-phosphoheptulonate synthase: TRIREDRAFT_119609, TRIREDRAFT_121706, TRIREDRAFT_67290, TRIREDRAFT_78347.
Step 2: 2-Dehydro-3-deoxy-D-arabino-heptonate 7-phosphate <=> 3-Dehydroquinate. 2-Dehydro-3-deoxy-D-arabino-heptonate 7-phosphate <=> 3-Dehydroquinate + Orthophosphate (R03083, EC 4.2.3.4). Catalysed by pentafunctional AROM polypeptide: TRIREDRAFT_82516.
Step 3: 3-Dehydroquinate <=> 3-Dehydroshikimate. 3-Dehydroquinate <=> 3-Dehydroshikimate + H2O (R03084, EC 4.2.1.10). Catalysed by 3-dehydroquinate dehydratase I: TRIREDRAFT_5296; 3-dehydroquinate dehydratase II: TRIREDRAFT_65736; pentafunctional AROM polypeptide: TRIREDRAFT_82516.
Step 4: 3-Dehydroshikimate <=> Shikimate. Shikimate + NADP+ <=> 3-Dehydroshikimate + NADPH + H+ (R02413, EC 1.1.1.25). Catalysed by pentafunctional AROM polypeptide: TRIREDRAFT_82516.
Step 5: Shikimate <=> Shikimate 3-phosphate. ATP + Shikimate <=> ADP + Shikimate 3-phosphate (R02412, EC 2.7.1.71). Catalysed by pentafunctional AROM polypeptide: TRIREDRAFT_82516.
Step 6: Shikimate 3-phosphate <=> 5-O-(1-Carboxyvinyl)-3-phosphoshikimate. Phosphoenolpyruvate + Shikimate 3-phosphate <=> Orthophosphate + 5-O-(1-Carboxyvinyl)-3-phosphoshikimate (R03460, EC 2.5.1.19). Catalysed by pentafunctional AROM polypeptide: TRIREDRAFT_82516.
Step 7: 5-O-(1-Carboxyvinyl)-3-phosphoshikimate <=> Chorismate. 5-O-(1-Carboxyvinyl)-3-phosphoshikimate <=> Chorismate + Orthophosphate (R01714, EC 4.2.3.5). Catalysed by chorismate synthase: TRIREDRAFT_23298.

C5 isoprenoid biosynthesis, mevalonate pathway (module M00095, complete in this genome):
Step 1: Acetyl-CoA <=> Acetoacetyl-CoA. 2 Acetyl-CoA <=> CoA + Acetoacetyl-CoA (R00238, EC 2.3.1.16, 2.3.1.9). Catalysed by acetyl-CoA C-acetyltransferase: TRIREDRAFT_120079, TRIREDRAFT_79439; acetyl-CoA acyltransferase 1: TRIREDRAFT_123720, TRIREDRAFT_3835, TRIREDRAFT_75368.
Step 2: Acetoacetyl-CoA + Acetyl-CoA <=> (S)-3-Hydroxy-3-methylglutaryl-CoA. (S)-3-Hydroxy-3-methylglutaryl-CoA + CoA <=> Acetyl-CoA + H2O + Acetoacetyl-CoA (R01978, EC 2.3.3.10). Catalysed by hydroxymethylglutaryl-CoA synthase: TRIREDRAFT_75589.
Step 3: (S)-3-Hydroxy-3-methylglutaryl-CoA <=> (R)-Mevalonate. (R)-Mevalonate + CoA + 2 NADP+ <=> (S)-3-Hydroxy-3-methylglutaryl-CoA + 2 NADPH + 2 H+ (R02082, EC 1.1.1.34). Catalysed by hydroxymethylglutaryl-CoA reductase (NADPH): TRIREDRAFT_71380.
Step 4: (R)-Mevalonate <=> (R)-5-Phosphomevalonate. ATP + (R)-Mevalonate <=> ADP + (R)-5-Phosphomevalonate (R02245, EC 2.7.1.36). Catalysed by mevalonate kinase: TRIREDRAFT_121374.
Step 5: (R)-5-Phosphomevalonate <=> (R)-5-Diphosphomevalonate. ATP + (R)-5-Phosphomevalonate <=> ADP + (R)-5-Diphosphomevalonate (R03245, EC 2.7.4.2). Catalysed by phosphomevalonate kinase: TRIREDRAFT_74711.
Step 6: (R)-5-Diphosphomevalonate <=> Isopentenyl diphosphate. ATP + (R)-5-Diphosphomevalonate <=> ADP + Orthophosphate + Isopentenyl diphosphate + CO2 (R01121, EC 4.1.1.33). Catalysed by diphosphomevalonate decarboxylase: TRIREDRAFT_22798.
Step 7: Isopentenyl diphosphate <=> Dimethylallyl diphosphate (R01123, EC 5.3.3.2). Catalysed by isopentenyl-diphosphate Delta-isomerase: TRIREDRAFT_120106.

Tryptophan biosynthesis, chorismate => tryptophan (module M00023, complete in this genome):
Step 1: Chorismate <=> Anthranilate. Chorismate + Ammonia <=> Anthranilate + Pyruvate + H2O (R00985, EC 4.1.3.27). Catalysed by anthranilate synthase component I: TRIREDRAFT_102744; anthranilate synthase / indole-3-glycerol phosphate synthase / phosphoribosylanthranilate isomerase: TRIREDRAFT_67003. Alternatively: Chorismate + L-Glutamine <=> Anthranilate + Pyruvate + L-Glutamate (R00986, EC 4.1.3.27). Catalysed by anthranilate synthase component I: TRIREDRAFT_102744; anthranilate synthase / indole-3-glycerol phosphate synthase / phosphoribosylanthranilate isomerase: TRIREDRAFT_67003.
Step 2: Anthranilate <=> N-(5-Phospho-D-ribosyl)anthranilate. N-(5-Phospho-D-ribosyl)anthranilate + Diphosphate <=> Anthranilate + 5-Phospho-alpha-D-ribose 1-diphosphate (R01073, EC 2.4.2.18). Catalysed by anthranilate phosphoribosyltransferase: TRIREDRAFT_75414.
Step 3: N-(5-Phospho-D-ribosyl)anthranilate <=> 1-(2-Carboxyphenylamino)-1-deoxy-D-ribulose 5-phosphate (R03509, EC 5.3.1.24). Catalysed by anthranilate synthase / indole-3-glycerol phosphate synthase / phosphoribosylanthranilate isomerase: TRIREDRAFT_67003.
Step 4: 1-(2-Carboxyphenylamino)-1-deoxy-D-ribulose 5-phosphate <=> Indoleglycerol phosphate. 1-(2-Carboxyphenylamino)-1-deoxy-D-ribulose 5-phosphate <=> Indoleglycerol phosphate + CO2 + H2O (R03508, EC 4.1.1.48). Catalysed by anthranilate synthase / indole-3-glycerol phosphate synthase / phosphoribosylanthranilate isomerase: TRIREDRAFT_67003.
Step 5: Indoleglycerol phosphate <=> L-Tryptophan. L-Serine + Indoleglycerol phosphate <=> L-Tryptophan + D-Glyceraldehyde 3-phosphate + H2O (R02722, EC 4.2.1.20). Catalysed by tryptophan synthase: trp (TRIREDRAFT_51103).

Glyoxylate cycle (module M00012, complete in this genome):
Step 1: Acetyl-CoA + Oxaloacetate <=> Citrate. Citrate + CoA <=> Acetyl-CoA + H2O + Oxaloacetate (R00351, EC 2.3.3.1, 2.3.3.5). Catalysed by citrate synthase: cit1 (TRIREDRAFT_122296); 2-methylcitrate synthase: TRIREDRAFT_80621.
Step 2: Citrate <=> cis-Aconitate. Citrate <=> cis-Aconitate + H2O (R01325, EC 4.2.1.3). Catalysed by aconitate hydratase: TRIREDRAFT_77336.
Step 3: cis-Aconitate <=> Isocitrate. Isocitrate <=> cis-Aconitate + H2O (R01900, EC 4.2.1.3). Catalysed by aconitate hydratase: TRIREDRAFT_77336.
Step 4: Isocitrate <=> Glyoxylate. Isocitrate <=> Succinate + Glyoxylate (R00479, EC 4.1.3.1). Catalysed by isocitrate/methylisocitrate lyase: acu3 (TRIREDRAFT_21758), TRIREDRAFT_66541.
Step 5: Acetyl-CoA + Glyoxylate <=> (S)-Malate. (S)-Malate + CoA <=> Acetyl-CoA + H2O + Glyoxylate (R00472, EC 2.3.3.9). Catalysed by malate synthase: acu9 (TRIREDRAFT_79271).
Step 6: (S)-Malate <=> Oxaloacetate. (S)-Malate + NAD+ <=> Oxaloacetate + NADH + H+ (R00342, EC 1.1.1.37). Catalysed by malate dehydrogenase: TRIREDRAFT_123729, TRIREDRAFT_4009.

Threonine biosynthesis, aspartate => homoserine => threonine (module M00018, complete in this genome):
Step 1: L-Aspartate <=> 4-Phospho-L-aspartate. ATP + L-Aspartate <=> ADP + 4-Phospho-L-aspartate (R00480, EC 2.7.2.4). Catalysed by aspartate kinase: TRIREDRAFT_81896.
Step 2: 4-Phospho-L-aspartate <=> L-Aspartate 4-semialdehyde. L-Aspartate 4-semialdehyde + Orthophosphate + NADP+ <=> 4-Phospho-L-aspartate + NADPH + H+ (R02291, EC 1.2.1.11). Catalysed by aspartate-semialdehyde dehydrogenase: TRIREDRAFT_122531.
Step 3: L-Aspartate 4-semialdehyde <=> L-Homoserine. L-Homoserine + NAD+ <=> L-Aspartate 4-semialdehyde + NADH + H+ (R01773, EC 1.1.1.3). Catalysed by homoserine dehydrogenase: TRIREDRAFT_122868. Alternatively: L-Homoserine + NADP+ <=> L-Aspartate 4-semialdehyde + NADPH + H+ (R01775, EC 1.1.1.3). Catalysed by homoserine dehydrogenase: TRIREDRAFT_122868.
Step 4: L-Homoserine <=> O-Phospho-L-homoserine. ATP + L-Homoserine <=> ADP + O-Phospho-L-homoserine (R01771, EC 2.7.1.39). Catalysed by homoserine kinase: TRIREDRAFT_82667.
Step 5: O-Phospho-L-homoserine <=> L-Threonine. O-Phospho-L-homoserine + H2O <=> L-Threonine + Orthophosphate (R01466, EC 4.2.3.1). Catalysed by threonine synthase: TRIREDRAFT_67446, TRIREDRAFT_78409.

Leucine biosynthesis, 2-oxoisovalerate => 2-oxoisocaproate (module M00432, complete in this genome):
Step 1: 3-Methyl-2-oxobutanoic acid + Acetyl-CoA <=> alpha-Isopropylmalate. alpha-Isopropylmalate + CoA <=> Acetyl-CoA + 3-Methyl-2-oxobutanoic acid + H2O (R01213, EC 2.3.3.13). Catalysed by 2-isopropylmalate synthase: TRIREDRAFT_79495.
Step 2: alpha-Isopropylmalate <=> (2R,3S)-3-Isopropylmalate. alpha-Isopropylmalate <=> 2-Isopropylmaleate + H2O (R03968, EC 4.2.1.33). Catalysed by 3-isopropylmalate dehydratase: TRIREDRAFT_75000. Then: (2R,3S)-3-Isopropylmalate <=> 2-Isopropylmaleate + H2O (R04001, EC 4.2.1.33). Catalysed by 3-isopropylmalate dehydratase: TRIREDRAFT_75000.
Step 3: (2R,3S)-3-Isopropylmalate => 4-Methyl-2-oxopentanoate. (2R,3S)-3-Isopropylmalate + NAD+ <=> (2S)-2-Isopropyl-3-oxosuccinate + NADH + H+ (R04426, EC 1.1.1.85). Catalysed by 3-isopropylmalate dehydrogenase: TRIREDRAFT_112247, TRIREDRAFT_122233. Then: 4-Methyl-2-oxopentanoate + CO2 <=> (2S)-2-Isopropyl-3-oxosuccinate (R01652). Non-enzymatic.

Fusarinine C biosynthesis, ornithine => fusarinine C (module M01071, complete in this genome):
Step 1: (R)-Mevalonate <=> Mevalonyl-CoA (R13751). Catalysed by mevalonyl-CoA ligase: TRIREDRAFT_66999.
Step 2: Mevalonyl-CoA => Anhydromevalonyl-CoA. Mevalonyl-CoA <=> Anhydromevalonyl-CoA + H2O (R13752). Catalysed by mevalonyl-CoA hydratase: TRIREDRAFT_6085.
Step 3: New starting compound: L-Ornithine => N5-Hydroxy-L-ornithine. L-Ornithine + NADH + H+ + Oxygen <=> N5-Hydroxy-L-ornithine + NAD+ + H2O (R10790, EC 1.14.13.196). Catalysed by L-ornithine N5-monooxygenase: TRIREDRAFT_23368. Alternatively: L-Ornithine + NADPH + H+ + Oxygen <=> N5-Hydroxy-L-ornithine + NADP+ + H2O (R10789, EC 1.14.13.195, 1.14.13.196). Catalysed by L-ornithine N5-monooxygenase: TRIREDRAFT_23368.
Step 4: Anhydromevalonyl-CoA + N5-Hydroxy-L-ornithine => N5-Anhydromevalonyl-N5-hydroxy-L-ornithine. N5-Hydroxy-L-ornithine + Anhydromevalonyl-CoA <=> N5-Anhydromevalonyl-N5-hydroxy-L-ornithine + CoA (R13753, EC 2.3.1.-). Catalysed by N5-hydroxy-L-ornithine N5-transacylase: TRIREDRAFT_67109, TRIREDRAFT_82628.
Step 5: N5-Anhydromevalonyl-N5-hydroxy-L-ornithine => Fusarinine C. 3 N5-Anhydromevalonyl-N5-hydroxy-L-ornithine <=> Fusarinine C (R13754). Catalysed by fusarinine C synthase: TRIREDRAFT_67189, TRIREDRAFT_71005.

Phenylalanine biosynthesis, chorismate => phenylpyruvate => phenylalanine (module M00024, complete in this genome):
Step 1: Chorismate <=> Prephenate (R01715, EC 5.4.99.5). Catalysed by chorismate mutase: TRIREDRAFT_120219.
Step 2: Prephenate <=> Phenylpyruvate. Prephenate <=> Phenylpyruvate + H2O + CO2 (R01373, EC 4.2.1.51). Catalysed by prephenate dehydratase: TRIREDRAFT_80151.
Step 3: Phenylpyruvate <=> L-Phenylalanine. L-Phenylalanine + 2-Oxoglutarate <=> Phenylpyruvate + L-Glutamate (R00694, EC 2.6.1.1, 2.6.1.5, 2.6.1.57, 2.6.1.9). Catalysed by histidinol-phosphate aminotransferase: TRIREDRAFT_74913; aromatic amino acid aminotransferase I / 2-aminoadipate transaminase: TRIREDRAFT_105978, TRIREDRAFT_57322; aspartate aminotransferase, cytoplasmic: TRIREDRAFT_74725; aspartate aminotransferase, mitochondrial: TRIREDRAFT_5233.

C10-C20 isoprenoid biosynthesis, non-plant eukaryotes (module M00367, complete in this genome):
Step 1: Dimethylallyl diphosphate + Isopentenyl diphosphate <=> Geranyl diphosphate. Dimethylallyl diphosphate + Isopentenyl diphosphate <=> Diphosphate + Geranyl diphosphate (R01658, EC 2.5.1.1). Catalysed by farnesyl diphosphate synthase: TRIREDRAFT_49399; geranylgeranyl diphosphate synthase, type III: TRIREDRAFT_68022.
Step 2: Geranyl diphosphate + Isopentenyl diphosphate <=> trans,trans-Farnesyl diphosphate. Geranyl diphosphate + Isopentenyl diphosphate <=> Diphosphate + trans,trans-Farnesyl diphosphate (R02003, EC 2.5.1.10). Catalysed by farnesyl diphosphate synthase: TRIREDRAFT_49399; geranylgeranyl diphosphate synthase, type III: TRIREDRAFT_68022.
Step 3: trans,trans-Farnesyl diphosphate + Isopentenyl diphosphate <=> Geranylgeranyl diphosphate. trans,trans-Farnesyl diphosphate + Isopentenyl diphosphate <=> Diphosphate + Geranylgeranyl diphosphate (R02061, EC 2.5.1.29). Catalysed by geranylgeranyl diphosphate synthase, type III: TRIREDRAFT_68022.

Ferricrocin biosynthesis, ornithine => ferricrocin (module M01070, complete in this genome):
Step 1: L-Ornithine => N5-Hydroxy-L-ornithine. Reaction R10789 (TRIREDRAFT_23368), as in step 3 of module M01071.
Step 2: N5-Hydroxy-L-ornithine => N5-Acetyl-N5-hydroxy-L-ornithine. N5-Hydroxy-L-ornithine + Acetyl-CoA <=> N5-Acetyl-N5-hydroxy-L-ornithine + CoA (R13749, EC 2.3.1.-). Catalysed by N5-hydroxyornithine acetyltransferase: TRIREDRAFT_79774.
Step 3: N5-Acetyl-N5-hydroxy-L-ornithine => Ferricrocin. 3 N5-Acetyl-N5-hydroxy-L-ornithine + 2 Glycine + L-Serine <=> Ferricrocin (R13750). Catalysed by ferricrocin synthase: TRIREDRAFT_69946.

Heme biosynthesis, plants and bacteria, glutamate => heme (module M00121, partly present):
Step 1: L-Glutamate <=> L-Glutamyl-tRNA(Glu). tRNA(Glu) + L-Glutamate + ATP <=> L-Glutamyl-tRNA(Glu) + Diphosphate + AMP (R05578, EC 6.1.1.17). Catalysed by glutamyl-tRNA synthetase: TRIREDRAFT_121420, TRIREDRAFT_124332.
Step 2: L-Glutamyl-tRNA(Glu) <=> (S)-4-Amino-5-oxopentanoate. Reaction R04109. No gene is listed for this step.
Step 3: (S)-4-Amino-5-oxopentanoate <=> 5-Aminolevulinate. 5-Aminolevulinate <=> (S)-4-Amino-5-oxopentanoate (R02272, EC 5.4.3.8). Catalysed by glutamate-1-semialdehyde 2,1-aminomutase: TRIREDRAFT_49112.
Step 4: 5-Aminolevulinate <=> Porphobilinogen. Reaction R00036 (TRIREDRAFT_119954), as in step 2 of module M00868.
Step 5: Porphobilinogen <=> Hydroxymethylbilane. Reaction R00084 (TRIREDRAFT_110890, TRIREDRAFT_3596), as in step 3 of module M00868.
Step 6: Hydroxymethylbilane <=> Uroporphyrinogen III. Reaction R03165 (TRIREDRAFT_61153), as in step 4 of module M00868.
Step 7: Uroporphyrinogen III <=> Coproporphyrinogen III. Reaction R03197 (TRIREDRAFT_58073), as in step 5 of module M00868.
Step 8: Coproporphyrinogen III <=> Protoporphyrinogen IX. Reaction R03220 (TRIREDRAFT_123382), as in step 6 of module M00868.
Step 9: Protoporphyrinogen IX <=> Protoporphyrin. Reaction R03222 (TRIREDRAFT_57263), as in step 7 of module M00868.
Step 10: Protoporphyrin <=> Heme. Reaction R00310 (TRIREDRAFT_78582), as in step 8 of module M00868.

Photorespiration (module M00532, partly present):
Step 1: D-Ribulose 1,5-bisphosphate <=> 2-Phosphoglycolate + 3-Phospho-D-glycerate. Reaction R03140. No gene is listed for this step.
Step 2: 2-Phosphoglycolate <=> Glycolate. Reaction R01334. No gene is listed for this step.
Step 3: Glycolate + Oxygen <=> Glyoxylate + Hydrogen peroxide. Reaction R00475. No gene is listed for this step.
Step 4: Hydrogen peroxide <=> Oxygen. 2 Hydrogen peroxide <=> Oxygen + 2 H2O (R00009, EC 1.11.1.6). Catalysed by catalase: TRIREDRAFT_106245, TRIREDRAFT_120371, TRIREDRAFT_58472, TRIREDRAFT_67013, TRIREDRAFT_67538, cat1 (TRIREDRAFT_70600), TRIREDRAFT_73818.
Step 5: From the product of step 3: Glyoxylate + L-Glutamate <=> 2-Oxoglutarate + Glycine. Glycine + 2-Oxoglutarate <=> Glyoxylate + L-Glutamate (R00372, EC 2.6.1.44). Catalysed by alanine-glyoxylate transaminase / serine-glyoxylate transaminase / serine-pyruvate transaminase: TRIREDRAFT_121814.
Alternative to step 5: Glyoxylate => Glycine. L-Alanine + Glyoxylate <=> Pyruvate + Glycine (R00369, EC 2.6.1.44). Catalysed by alanine-glyoxylate transaminase / serine-glyoxylate transaminase / serine-pyruvate transaminase: TRIREDRAFT_121814.
Step 6: Glycine <=> L-Serine. 5,10-Methylenetetrahydrofolate + Glycine + H2O <=> Tetrahydrofolate + L-Serine (R00945, EC 2.1.2.1). Catalysed by glycine hydroxymethyltransferase: TRIREDRAFT_121686, TRIREDRAFT_65295.
Step 7: L-Serine + Glyoxylate <=> Hydroxypyruvate + Glycine (R00588, EC 2.6.1.45). Catalysed by alanine-glyoxylate transaminase / serine-glyoxylate transaminase / serine-pyruvate transaminase: TRIREDRAFT_121814.
Step 8: Hydroxypyruvate <=> D-Glycerate. D-Glycerate + NAD+ <=> Hydroxypyruvate + NADH + H+ (R01388, EC 1.1.1.26). Catalysed by glyoxylate reductase: TRIREDRAFT_110170.
Step 9: D-Glycerate <=> 3-Phospho-D-glycerate. ATP + D-Glycerate <=> ADP + 3-Phospho-D-glycerate (R01514, EC 2.7.1.31). Catalysed by D-glycerate 3-kinase: TRIREDRAFT_56117.
Step 10: From the product of step 7: Glycine <=> Ammonia. Glycine + Tetrahydrofolate + NAD+ <=> 5,10-Methylenetetrahydrofolate + Ammonia + CO2 + NADH + H+ (R01221, EC 1.4.1.27). Catalysed by glycine cleavage system P protein (glycine dehydrogenase): TRIREDRAFT_81339; dihydrolipoyl dehydrogenase: TRIREDRAFT_77373; glycine cleavage system T protein (aminomethyltransferase): TRIREDRAFT_78864; glycine cleavage system H protein: TRIREDRAFT_121464.

Siroheme biosynthesis, glutamyl-tRNA => siroheme (module M00846, partly present):
Step 1: L-Glutamyl-tRNA(Glu) <=> (S)-4-Amino-5-oxopentanoate. Reaction R04109. No gene is listed for this step.
Step 2: (S)-4-Amino-5-oxopentanoate <=> 5-Aminolevulinate. Reaction R02272 (TRIREDRAFT_49112), as in step 3 of module M00121.
Step 3: 5-Aminolevulinate <=> Porphobilinogen. Reaction R00036 (TRIREDRAFT_119954), as in step 2 of module M00868.
Step 4: Porphobilinogen <=> Hydroxymethylbilane. Reaction R00084 (TRIREDRAFT_110890, TRIREDRAFT_3596), as in step 3 of module M00868.
Step 5: Hydroxymethylbilane <=> Uroporphyrinogen III. Reaction R03165 (TRIREDRAFT_61153), as in step 4 of module M00868.
Step 6: Uroporphyrinogen III <=> Precorrin 2. 2 S-Adenosyl-L-methionine + Uroporphyrinogen III <=> 2 S-Adenosyl-L-homocysteine + Precorrin 2 (R03194, EC 2.1.1.107). Catalysed by uroporphyrin-III C-methyltransferase: TRIREDRAFT_4860.
Step 7: Precorrin 2 <=> Sirohydrochlorin. Precorrin 2 + NAD+ <=> Sirohydrochlorin + NADH + H+ (R03947, EC 1.3.1.76). Catalysed by precorrin-2 dehydrogenase / sirohydrochlorin ferrochelatase: TRIREDRAFT_54181.
Step 8: Sirohydrochlorin <=> Siroheme. Siroheme + 2 H+ <=> Fe2+ + Sirohydrochlorin (R02864, EC 4.99.1.4). Catalysed by precorrin-2 dehydrogenase / sirohydrochlorin ferrochelatase: TRIREDRAFT_54181.

Riboflavin biosynthesis, plants and bacteria, GTP => riboflavin/FMN/FAD (module M00125, partly present):
Step 1: GTP <=> 2,5-Diamino-6-(5-phospho-D-ribosylamino)pyrimidin-4(3H)-one. GTP + 4 H2O <=> Formate + 2,5-Diamino-6-(5-phospho-D-ribosylamino)pyrimidin-4(3H)-one + 2 Orthophosphate (R00425, EC 3.5.4.25). Catalysed by GTP cyclohydrolase II: TRIREDRAFT_123805.
Step 2: 2,5-Diamino-6-(5-phospho-D-ribosylamino)pyrimidin-4(3H)-one <=> 5-Amino-6-(5'-phosphoribosylamino)uracil. Reaction R03459. No gene is listed for this step.
Step 3: 5-Amino-6-(5'-phosphoribosylamino)uracil <=> 5-Amino-6-(5'-phospho-D-ribitylamino)uracil. Reaction R03458. No gene is listed for this step.
Step 4: 5-Amino-6-(5'-phospho-D-ribitylamino)uracil <=> 5-Amino-6-(1-D-ribitylamino)uracil. Reaction R07280. No gene is listed for this step.
Step 5: New starting compound: D-Ribulose 5-phosphate <=> L-3,4-Dihydroxybutan-2-one 4-phosphate. D-Ribulose 5-phosphate <=> L-3,4-Dihydroxybutan-2-one 4-phosphate + Formate (R07281, EC 4.1.99.12). Catalysed by 3,4-dihydroxy 2-butanone 4-phosphate synthase: TRIREDRAFT_111351.
Step 6: 5-Amino-6-(1-D-ribitylamino)uracil + L-3,4-Dihydroxybutan-2-one 4-phosphate <=> 6,7-Dimethyl-8-(D-ribityl)lumazine. 5-Amino-6-(1-D-ribitylamino)uracil + L-3,4-Dihydroxybutan-2-one 4-phosphate <=> 6,7-Dimethyl-8-(D-ribityl)lumazine + 2 H2O + Orthophosphate (R04457, EC 2.5.1.78). Catalysed by 6,7-dimethyl-8-ribityllumazine synthase: TRIREDRAFT_108398.
Step 7: 6,7-Dimethyl-8-(D-ribityl)lumazine <=> Riboflavin. 2 6,7-Dimethyl-8-(D-ribityl)lumazine <=> Riboflavin + 5-Amino-6-(1-D-ribitylamino)uracil (R00066, EC 2.5.1.9). Catalysed by riboflavin synthase: TRIREDRAFT_110678.
Step 8: Riboflavin <=> FMN. ATP + Riboflavin <=> ADP + FMN (R00549, EC 2.7.1.26). Catalysed by riboflavin kinase: TRIREDRAFT_64385.
Step 9: FMN <=> FAD. ATP + FMN <=> Diphosphate + FAD (R00161, EC 2.7.7.2). Catalysed by FAD synthetase: TRIREDRAFT_63354.

Pantothenate biosynthesis, valine/L-aspartate => pantothenate (module M00119, partly present):
Step 1: L-Valine <=> 3-Methyl-2-oxobutanoic acid. Reaction R01214 (TRIREDRAFT_123820, TRIREDRAFT_45459, TRIREDRAFT_75294), as in step 5 of module M00019.
Step 2: 3-Methyl-2-oxobutanoic acid <=> 2-Dehydropantoate. 5,10-Methylenetetrahydrofolate + 3-Methyl-2-oxobutanoic acid + H2O <=> Tetrahydrofolate + 2-Dehydropantoate (R01226, EC 2.1.2.11). Catalysed by 3-methyl-2-oxobutanoate hydroxymethyltransferase: TRIREDRAFT_50159.
Step 3: 2-Dehydropantoate <=> (R)-Pantoate. (R)-Pantoate + NADP+ <=> 2-Dehydropantoate + NADPH + H+ (R02472, EC 1.1.1.169). Catalysed by 2-dehydropantoate 2-reductase: TRIREDRAFT_62034.
Step 4: New starting compound: L-Aspartate <=> beta-Alanine. L-Aspartate <=> beta-Alanine + CO2 (R00489, EC 4.1.1.15). Catalysed by glutamate decarboxylase: TRIREDRAFT_121664, TRIREDRAFT_122350.
